Cardiolipin Biosynthesis CL(a-13:0/i-12:0/i-13:0/i-20:0) (SMP0045396, PW046302)

Organism: Homo sapiens
Category: Disease

Summary
Cardiolipin (CL) is an important component of the inner mitochondrial membrane where it constitutes about 20% of the total lipid composition. It is essential for the optimal function of numerous enzymes that are involved in mitochondrial energy metabolism. (Wikipedia) Cardiolipin biosynthesis occurs mainly in the mitochondria, but there also exists an alternative synthesis route for CDP-diacylglycerol that takes place in the endoplasmic reticulum. This second route may supplement this pathway. All membrane-localized enzymes are coloured dark green in the image. First, dihydroxyacetone phosphate (or glycerone phosphate) from glycolysis is used by the cytosolic enzyme glycerol-3-phosphate dehydrogenase [NAD(+)] to synthesize sn-glycerol 3-phosphate. Second, the mitochondrial outer membrane enzyme glycerol-3-phosphate acyltransferase esterifies an acyl-group to the sn-1 position of sn-glycerol 3-phosphate to form 1-acyl-sn-glycerol 3-phosphate (lysophosphatidic acid or LPA). Third, the enzyme 1-acyl-sn-glycerol-3-phosphate acyltransferase converts LPA into phosphatidic acid (PA or 1,2-diacyl-sn-glycerol 3-phosphate) by esterifying an acyl-group to the sn-2 position of the glycerol backbone. PA is then transferred to the inner mitochondrial membrane to continue cardiolipin synthesis. Fourth, magnesium-dependent phosphatidate cytidylyltransferase catalyzes the conversion of PA into CDP-diacylglycerol. Fifth, CDP-diacylglycerol--glycerol-3-phosphate 3-phosphatidyltransferase synthesizes phosphatidylglycerophosphate (PGP). Sixth, phosphatidylglycerophosphatase and protein-tyrosine phosphatase dephosphorylates PGP to form phosphatidylglycerol (PG). Last, cardiolipin synthase catalyzes the synthesis of cardiolipin by transferring a phosphatidyl group from a second CDP-diacylglycerol to PG. It requires a divalent metal cation cofactor. Newly synthesized cardiolipins undergo remodeling, a process carried out by the enzyme tafazzin. A mutated tafazzin gene disrupts this post-synthetic remodeling and causes Barth syndrome (BTHS), an X-linked human disease (PMID: 16973164). BTHS patients seem to lack acyl specificity and consequently, many potential cardiolipin species can exist (PMID: 16226238).

Reactions and transport
1. NADH + Dihydroxyacetone phosphate + Hydrogen Ion => NAD + Glycerol 3-phosphate; catalysed by Glycerol-3-phosphate dehydrogenase [NAD(+)], cytoplasmic (GPD1)
2. Anteisotridecanoyl-CoA + Glycerol 3-phosphate => Coenzyme A + LPA(a-13:0/0:0); catalysed by Glycerol-3-phosphate acyltransferase 1, mitochondrial (GPAM)
3. Isododecanoyl-CoA + LPA(a-13:0/0:0) => Coenzyme A + PA(a-13:0/i-12:0); catalysed by 1-acyl-sn-glycerol-3-phosphate acyltransferase epsilon (AGPAT5)
4. PA(a-13:0/i-12:0) + Cytidine triphosphate => CDP-DG(a-13:0/i-12:0) + Pyrophosphate; catalysed by Phosphatidate cytidylyltransferase 2 (CDS2); EC 2.7.7.41
5. CDP-DG(a-13:0/i-12:0) + Glycerol 3-phosphate => Cytidine monophosphate + PGP(a-13:0/i-12:0); catalysed by CDP-diacylglycerol--glycerol-3-phosphate 3-phosphatidyltransferase, mitochondrial (PGS1); EC 2.7.8.5
6. Water + PGP(a-13:0/i-12:0) => PG(a-13:0/i-12:0) + Phosphate; catalysed by Phosphatidylglycerophosphatase and protein-tyrosine phosphatase 1 (PTPMT1)
7. CDP-DG(i-13:0/i-20:0) + PG(a-13:0/i-12:0) => Cytidine monophosphate + CL(a-13:0/i-12:0/i-13:0/i-20:0); catalysed by Cardiolipin synthase (CRLS1)

Linked pathways
Glycolysis via Dihydroxyacetone phosphate

Proteins
Phosphatidate cytidylyltransferase 2 (CDS2, O95674); Cardiolipin synthase (CRLS1, Q9UJA2); CDP-diacylglycerol--glycerol-3-phosphate 3-phosphatidyltransferase, mitochondrial (PGS1, Q32NB8); Glycerol-3-phosphate acyltransferase 1, mitochondrial (GPAM, Q9HCL2); Glycerol-3-phosphate dehydrogenase [NAD(+)], cytoplasmic (GPD1, P21695); Phosphatidylglycerophosphatase and protein-tyrosine phosphatase 1 (PTPMT1, Q8WUK0); 1-acyl-sn-glycerol-3-phosphate acyltransferase epsilon (AGPAT5, Q9NUQ2)

Metabolites
Anteisotridecanoyl-CoA; CDP-DG(a-13:0/i-12:0); CDP-DG(i-13:0/i-20:0); CL(a-13:0/i-12:0/i-13:0/i-20:0); Coenzyme A; Cytidine monophosphate; Cytidine triphosphate; Dihydroxyacetone phosphate; Glycerol 3-phosphate; Hydrogen Ion; Isododecanoyl-CoA; LPA(a-13:0/0:0); NAD; NADH; PA(a-13:0/i-12:0); PG(a-13:0/i-12:0); PGP(a-13:0/i-12:0); Phosphate; Pyrophosphate; Water

References
PMID 16678169, PMID 21173190, PMID 22409430, PMID 18238778, PMID 16460752, PMID 24549054, PMID 7772607, PMID 14702039, PMID 17974005